SRR9274705.asm1 (Gibbons-Lab/2021_microbiome_course_data): Fatty acid synthesis
Organism: an organism or community that the file does not name
4 reactions and 6 genes.
The model file names no subsystems; reactions are grouped by the subsystem or pathway that their identifiers have in BiGG, VMH, KEGG or MetaCyc, so a group may be only a fragment of its pathway.

1. Fatty acid biosynthesis (n-C14:1)
   Dodecanoyl-ACP (n-C12:0ACP) + 2 H+ + Malonyl-[acyl-carrier protein] + NADPH -> Acyl carrier protein + CO2 + H2O + NADP+ + Cis-tetradec-7-enoyl-[acyl-carrier protein] (n-C14:1)  (cytosol)
   Genes: (k141_140_56 and k141_168_39 and k141_75_58 and k141_97_234) or (k141_140_56 and k141_168_39 and k141_37_33 and k141_75_58 and k141_97_234)

2. B-ketoacyl synthetase (octadecanoate), EC 2.3.1.41
   Acetyl-CoA + 23 H+ + 8 Malonyl CoA + 16 NADPH -> 8 CO2 + 9 CoA + 7 H2O + 16 NADP+ + Octadecanoate (n-C18:0)  (cytosol)
   Genes: (k141_168_39 and k141_21_3 and k141_37_33 and k141_75_58) or (k141_168_39 and k141_21_3 and k141_37_33 and k141_75_58 and k141_97_234)

3. B-ketoacyl synthetase (n-C18:1)
   Acetyl-CoA + 22 H+ + 8 Malonyl CoA + 15 NADPH -> 8 CO2 + 9 CoA + 7 H2O + 15 NADP+ + Octadecenoate (n-C18:1)  (cytosol)
   Genes: (k141_168_39 and k141_21_3 and k141_37_33 and k141_75_58) or (k141_168_39 and k141_21_3 and k141_37_33 and k141_75_58 and k141_97_234)

4. B-ketoacyl synthetase (n-C16:1)
   Acetyl-CoA + 19 H+ + 7 Malonyl CoA + 13 NADPH -> 7 CO2 + 8 CoA + 6 H2O + Hexadecenoate (n-C16:1) + 13 NADP+  (cytosol)
   Genes: (k141_168_39 and k141_21_3 and k141_37_33 and k141_75_58) or (k141_168_39 and k141_21_3 and k141_37_33 and k141_75_58 and k141_97_234)

Genes: k141_140_56, k141_168_39, k141_75_58, k141_97_234, k141_37_33, k141_21_3